iJN1463_naringeninB12 (ivanmm25/FLYCOP_tools): Aromatic Compounds Degradation, Gallic acid Metabolism
Organism: Pseudomonas putida KT2440
4 reactions and 4 genes.
The model file names no subsystems; reactions are grouped by the subsystem or pathway that their identifiers have in BiGG, VMH, KEGG or MetaCyc, so a group may be only a fragment of its pathway.

- Gallic acid + O2 -> 2 H+ + 4-oxalomesaconate (keto form) in the cytosol. Gallic acid dioxygenase, encoded by PP_2518.
- 4-oxalomesaconate (keto form) <-> 4-Carboxy-2-hydroxyhexa-2,4-dienedioate in the cytosol. 4 oxalmesaconate isomerase (EC 5.3.3.10), encoded by PP_2513.
- H2O + 4-Carboxy-2-hydroxyhexa-2,4-dienedioate -> 4-oxalcitromalate in the cytosol. 4 oxalmesaconate hydratase (EC 4.2.1.80), encoded by PP_2515.
- 4-oxalcitromalate -> Oxaloacetate + Pyruvate in the cytosol. 4 oxalcitromalate aldolase (EC 4.1.3.17), encoded by PP_2514.

Genes: PP_2518, PP_2514, PP_2515, PP_2513